AGORA2 Acinetobacter baumannii AB 2008 15 52: Pyruvate metabolism
Organism: Acinetobacter baumannii AB 2008 15 52
18 reactions and 25 genes.

- Aminoacetaldehyde + Water + Nicotinamide adenine dinucleotide ⇌ Glycine + 2 proton + Nicotinamide adenine dinucleotide - reduced in the cytosol. aldehyde dehydrogenase (aminoacetaldehyde, nad[c]) (EC 1.2.1.3), encoded by B753_RS0111825 or B753_RS0114870 or B753_RS0108015 or B753_RS0101275 or B753_RS0104845 or B753_RS0101545.
- Acetate + ATP ⇌ Acetyl phosphate + ADP in the cytosol. acetate kinase (EC 2.7.2.1), encoded by B753_RS0111655.
- Acetyl-CoA + hydrogenphosphate ⇌ Acetyl phosphate + Coenzyme A in the cytosol. phosphotransacetylase (EC 2.3.1.8), encoded by B753_RS0111660.
- Carbon dioxide + Nicotinamide adenine dinucleotide - reduced + Succinyl-CoA → 2-Oxoglutarate + Coenzyme A + Nicotinamide adenine dinucleotide in the cytosol. 2-Oxogluterate synthase (EC 1.2.4.2, 1.8.1.4, 2.3.1.61), encoded by B753_RS0102795 or B753_RS0102805 or B753_RS0102800.
- D-Glyceraldehyde + proton + Nicotinamide adenine dinucleotide - reduced ⇌ Glycerol + Nicotinamide adenine dinucleotide in the cytosol. alcohol dehydrogenase (glycerol) (EC 1.1.1.1), encoded by B753_RS0102725 or B753_RS0109320 or B753_RS0100245 or B753_RS0111315 or B753_RS0108000.
- 2 Ferricytochrome c + L-lactate → 2 Ferrocytochrome C + 2 proton + Pyruvate in the cytosol. L-Lactate dehydrogenase, irreversible, encoded by B753_RS0111110.
- D-lactate + Nicotinamide adenine dinucleotide ⇌ proton + Nicotinamide adenine dinucleotide - reduced + Pyruvate in the cytosol. D-Lactate Dehydrogenase (EC 1.1.1.28), encoded by B753_RS0111120.
- proton + Pyruvate → Acetaldehyde + Carbon dioxide in the cytosol. pyruvate decarboxylase (EC 4.1.1.1), encoded by B753_RS0101555.
- Acetaldehyde + Coenzyme A + Nicotinamide adenine dinucleotide ⇌ Acetyl-CoA + proton + Nicotinamide adenine dinucleotide - reduced in the cytosol. acetaldehyde dehydrogenase (acetylating) (EC 1.2.1.10), no gene assigned.
- Acetyl-CoA + Carboxybiotin-carboxyl-carrier protein → Holocarboxylase (biotin covalent bound to Lys residue of apoC) + Malonyl-CoA in the cytosol. Acetyl-CoA:carbon-dioxide ligase (ADP-forming) (EC 6.4.1.2), encoded by B753_RS0115865 and B753_RS0103355.
- L-lactate + Ubiquinone-8 → Pyruvate + Ubiquinol-8 in the cytosol. L-Lactate dehydrogenase (ubiquinone) (EC 1.1.2.3), encoded by B753_RS0111110.
- L-lactate + Menaquinone 8 → Menaquinol 8 + Pyruvate in the cytosol. L-Lactate dehydrogenase (menaquinone) (EC 1.1.2.3), encoded by B753_RS0111110.
- L-malate + Nicotinamide adenine dinucleotide phosphate → Carbon dioxide + Nicotinamide adenine dinucleotide phosphate - reduced + Pyruvate in the cytosol. Malic Enzyme (NADP) (EC 1.1.1.40), encoded by B753_RS0117115.
- proton + Oxaloacetate + hydrogenphosphate ⇌ Carbon dioxide + Water + Phosphoenolpyruvate in the cytosol. phosphoenolpyruvate carboxylase, reversible (EC 4.1.1.31), encoded by B753_RS0100175.
- 2 Ferricytochrome c + D-lactate → 2 Ferrocytochrome C + 2 proton + Pyruvate in the cytosol. D-Lactate dehydrogenase irreversible (EC 1.1.2.4, 1.1.2.5), encoded by B753_RS0111120.
- Water + (R)-S-lactoylglutathionate(1-) → Reduced glutathione + proton + D-lactate in the cytosol. Hydroxyacylglutathione Hydrolase (EC 3.1.2.6), encoded by B753_RS0116265.
- Reduced glutathione + methylglyoxal → (R)-S-lactoylglutathionate(1-) in the cytosol. Lactoylglutathione Lyase (EC 4.4.1.5), encoded by B753_RS0101665.
- D-lactate + Ubiquinone-8 → Pyruvate + Ubiquinol-8 in the cytosol. D-lactate dehydrogenase (EC 1.1.2.4), encoded by B753_RS0111120.

Genes: B753_RS0111825, B753_RS0114870, B753_RS0108015, B753_RS0101275, B753_RS0104845, B753_RS0101545, B753_RS0115865, B753_RS0103355, B753_RS0111655, B753_RS0102795, B753_RS0102805, B753_RS0102800, B753_RS0102725, B753_RS0109320, B753_RS0100245, B753_RS0111315, B753_RS0108000, B753_RS0111120, B753_RS0116265, B753_RS0101665, B753_RS0111110, B753_RS0117115, B753_RS0100175, B753_RS0111660, B753_RS0101555